Tryptophan metabolism - Nostoc sp. NIES-3756
KEGG pathway non00380
Organism: Nostoc sp. NIES-3756 (Prokaryotes > Bacteria > Cyanobacteriota > Nostoc)
Projected from a reference pathway through KEGG orthologs, so not all of it need apply to this organism.
Class: Metabolism > Amino acid metabolism

[Reactions]
* Links L-Tryptophan and Indolepyruvate. L-Tryptophan + NAD+ + H2O <=> Indolepyruvate + Ammonia + NADH + H+ (R00675, EC 1.4.1.19). Catalysed by tryptophan dehydrogenase: NOS3756_18000.
* Indole-3-acetaldehyde => Indole-3-acetate. Indole-3-acetaldehyde + NAD+ + H2O <=> Indole-3-acetate + NADH + H+ (R02678, EC 1.2.1.3). Catalysed by aldehyde dehydrogenase (NAD+): NOS3756_31890, NOS3756_42560.
* (Indol-3-yl)acetamide => Indole-3-acetate. (Indol-3-yl)acetamide + H2O <=> Indole-3-acetate + Ammonia (R03096, EC 3.5.1.4). Catalysed by amidase: NOS3756_48450.
* 2-Oxoadipate => Glutaryl-CoA. 2-Oxoadipate + CoA + NAD+ <=> Glutaryl-CoA + CO2 + NADH + H+ (R01933, EC 1.2.1.-). Catalysed by dihydrolipoyl dehydrogenase: NOS3756_35470.
* 5-Hydroxyindoleacetaldehyde => 5-Hydroxyindoleacetate. 5-Hydroxyindoleacetaldehyde + NAD+ + H2O <=> 5-Hydroxyindoleacetate + H+ + NADH (R04903, EC 1.2.1.3). Catalysed by aldehyde dehydrogenase (NAD+): NOS3756_31890, NOS3756_42560.
